Valine, leucine, and isoleucine metabolism in Enterococcus faecalis 5952
Subsystem of AGORA2 Enterococcus faecalis 5952, a genome-scale metabolic model of Enterococcus faecalis 5952, version 2.01. It holds 14 reactions and 7 genes.

- 2-methylbutanoyl-CoA(4-) + dihydrolipoamide <-> S-(2-Methylbutanoyl)-dihydrolipoamide + CoA in the cytosol. (S)-2-methylbutanoyl-CoA:enzyme N6-(dihydrolipoyl)lysine S-(2-methylbutanoyl)transferase (EC 2.3.1.168), encoded by UMY_RS16445.
- dihydrolipoamide + Isovaleryl-CoA <-> S-(2-Methylbutanoyl)-dihydrolipoamide + CoA in the cytosol. 3-methylbutanoyl-CoA:enzyme N6-(dihydrolipoyl)lysine (EC 2.3.1.168), encoded by UMY_RS16445.
- 2-Methyl-1-hydroxybutyl-TPP + lipoamide <-> S-(2-Methylbutanoyl)-dihydrolipoamide + Thiamine diphosphate in the cytosol. LPAMMBT2 (EC 1.2.4.4), encoded by UMY_RS16450 and UMY_RS16455.
- 3-methyl-2-oxobutanoate + H+ + Thiamine diphosphate -> 2-Methyl-1-hydroxypropyl-TPP + CO2 in the cytosol. Branched-chain alpha-keto acid dehydrogenase, E1 component, beta subunit (EC 1.2.4.4), encoded by UMY_RS16450 and UMY_RS16455.
- 2-Methyl-1-hydroxypropyl-TPP + lipoamide <-> S-(2-Methylpropanoyl)-dihydrolipoamide + Thiamine diphosphate in the cytosol. LPAMMPT (EC 1.2.4.4), encoded by UMY_RS16455 and UMY_RS16450.
- dihydrolipoamide + isobutyryl-CoA(4-) <-> S-(2-Methylpropanoyl)-dihydrolipoamide + CoA in the cytosol. 2-methylpropanoyl-coa[c]:enzyme N6-(dihydrolipoyl)lysine (EC 2.3.1.168), encoded by UMY_RS16445.
- 3-methyl-2-oxopentanoate + H+ + Thiamine diphosphate -> 2-Methyl-1-hydroxybutyl-TPP + CO2 in the cytosol. 3 methyl 2 oxopentanoate decarboxylase (EC 1.2.4.4), encoded by UMY_RS16450 and UMY_RS16455.
- 4-methyl-2-oxopentanoate + H+ + Thiamine diphosphate -> 3-Methyl-1-hydroxybutyl-TPP + CO2 in the cytosol. 4-methyl-2-oxopentanoate decarboxylase (EC 1.2.4.4), encoded by UMY_RS16450 and UMY_RS16455.
- 3-Methyl-1-hydroxybutyl-TPP + lipoamide <-> S-(3-Methylbutanoyl)-dihydrolipoamide + Thiamine diphosphate in the cytosol. LPAMMBT (EC 1.2.4.4), encoded by UMY_RS16450 and UMY_RS16455.
- H+ + Pyruvate + Thiamine diphosphate -> CO2 + Hydroxy ethyl Thiamin diphosphate in the cytosol. pyruvatethiamin diphosphate acetaldehydetransferase (EC 2.2.1.6), encoded by UMY_RS14545 or (UMY_RS15280 and UMY_RS15285).
- S-Acetyldihydrolipoamide + Thiamine diphosphate -> Hydroxy ethyl Thiamin diphosphate + lipoamide in the cytosol. Lipoamide synthase (EC 1.2.4.1), encoded by UMY_RS15285 and UMY_RS15280.
- 2-Oxoglutarate + L-isoleucine <-> 3-methyl-2-oxopentanoate + L-glutamate in the cytosol. Isoleucine Transaminase (EC 2.6.1.42), encoded by 1158670.3.1687_18.peg.
- 2-Oxoglutarate + L-leucine <-> 4-methyl-2-oxopentanoate + L-glutamate in the cytosol. Leucine Transaminase (EC 2.6.1.42, 2.6.1.6, 2.6.1.67), encoded by 1158670.3.1687_18.peg.
- 2-Oxoglutarate + L-valine <-> 3-methyl-2-oxobutanoate + L-glutamate in the cytosol. Valine Transaminase (EC 2.6.1.42, 2.6.1.6), encoded by 1158670.3.1687_18.peg.

Genes: UMY_RS16445, UMY_RS16450, UMY_RS16455, UMY_RS14545, UMY_RS15280, UMY_RS15285, 1158670.3.1687_18.peg